One subsystem of Path2Models BMID000000141786, a genome-scale metabolic model of Streptococcus macedonicus (strain ACA-DC 198): 13 reactions and 8 genes.
The model assigns no subsystems; reactions are grouped by the KEGG pathway of their KEGG reaction, so a group may be only a fragment of its pathway. Arrows are two-way because the pipeline did not curate directions.

reaction | equation | compartment | EC | gene rule | PMID
L-aspartate:oxygen oxidoreductase | H(+) + hydrogen peroxide + Iminoaspartate ⇌ dioxygen + L-aspartate(1-) | intracellular | 1.4.3.16 | SMA_1841 | -
L-aspartate:NADP+ oxidoreductase (deaminating) | H(+) + H(+) + Iminoaspartate + NADPH ⇌ L-aspartate(1-) + NADP(+) | intracellular | 1.4.1.21 | SMA_1841 | -
L-aspartate:NAD+ oxidoreductase (deaminating) | H(+) + H(+) + NADH(2-) + Iminoaspartate ⇌ L-aspartate(1-) + NAD(+) | intracellular | 1.4.1.21 | SMA_1841 | -
deamido-NAD+:ammonia ligase (AMP-forming) | H(+) + diphosphate(3-) + AMP + NAD(+) ⇌ NH4(+) + ATP + deamido-NAD(2-) | intracellular | 6.3.1.5, 6.3.5.1 | SMA_0441 | -
ATP:nicotinamide-nucleotide adenylyltransferase | H(+) + nicotinate beta-D-ribonucleotide + ATP ⇌ diphosphate(3-) + deamido-NAD(2-) | intracellular | 2.7.7.1, 2.7.7.18 | SMA_1773 | -
Deamido-NAD+:L-glutamine amido-ligase (AMP-forming) | H2O + ATP + deamido-NAD(2-) + L-glutamine zwitterion ⇌ H(+) + diphosphate(3-) + AMP + NAD(+) + L-glutamate | intracellular | 6.3.1.5, 6.3.5.1 | SMA_0441 | -
ATP:nicotinamide-nucleotide adenylyltransferase | H(+) + ATP + beta-nicotinamide D-ribonucleotide ⇌ diphosphate(3-) + NAD(+) | intracellular | 2.7.7.1, 2.7.7.18 | SMA_1773 | -
ATP:NAD+ 2'-phosphotransferase | H(+) + NADP(+) + ADP ⇌ ATP + NAD(+) | intracellular | 2.7.1.23 | SMA_0940 | -
NADPH:NAD+ oxidoreductase | NADPH + NAD(+) ⇌ NADH(2-) + NADP(+) | intracellular | 1.6.1.1, 1.6.1.2 | SMA_0940 | -
Nicotinate-nucleotide:pyrophosphate phosphoribosyltransferase (carboxylating) | 2 H(+) + 5-phosphoribosyl diphosphate + quinolinate(2-) ⇌ diphosphate(3-) + CO(2) + nicotinate beta-D-ribonucleotide | intracellular | 2.4.2.19 | SMA_1839 | -
Nicotinate D-ribonucleotide:diphosphate phosphoribosyltransferase | H(+) + nicotinate + 5-phosphoribosyl diphosphate ⇌ diphosphate(3-) + nicotinate beta-D-ribonucleotide | intracellular | 2.4.2.11 | SMA_0440 | -
Nicotinate D-ribonucleoside:orthophosphate ribosyltransferase | H(+) + nicotinate + alpha-D-ribose 1-phosphate(2-) ⇌ beta-D-ribosylnicotinate + phosphate | intracellular | 2.4.2.1 | SMA_0846 or SMA_0850 | -
N-Ribosylnicotinamide:orthophosphate ribosyltransferase | H(+) + nicotinamide + alpha-D-ribose 1-phosphate(2-) ⇌ beta-nicotinamide D-riboside + phosphate | intracellular | 2.4.2.1 | SMA_0846 or SMA_0850 | -

Genes: SMA_1841, SMA_1839, SMA_0846, SMA_0850, SMA_1773, SMA_0441, SMA_0440, SMA_0940

Subsystem: Nicotinate and nicotinamide metabolism